Pathway: Fatty acid metabolism - Marinobacter sp. CA1
KEGG pathway maca01212
Organism: Marinobacter sp. CA1 (Prokaryotes > Bacteria > other Gammaproteobacteria > Marinobacter)
Genes are placed on KEGG's reference pathway by orthology. The organism may not use every step.
Only part of this genome's gene assignments is listed here.
Class: Pathway map

[beta-Oxidation (module M00087, complete in this genome)]
1. Palmitoyl-CoA => trans-Hexadec-2-enoyl-CoA. Palmitoyl-CoA + FAD <=> trans-Hexadec-2-enoyl-CoA + FADH2 (R01279, EC 1.3.8.7). Catalysed by acyl-CoA dehydrogenase: J2887_07835.
2. trans-Hexadec-2-enoyl-CoA <=> (S)-3-Hydroxyhexadecanoyl-CoA. (S)-3-Hydroxyhexadecanoyl-CoA <=> trans-Hexadec-2-enoyl-CoA + H2O (R04738, EC 4.2.1.17). Catalysed by 3-hydroxyacyl-CoA dehydrogenase / enoyl-CoA hydratase / 3-hydroxybutyryl-CoA epimerase: J2887_13385; 3-hydroxyacyl-CoA dehydrogenase / enoyl-CoA hydratase / 3-hydroxybutyryl-CoA epimerase / enoyl-CoA isomerase: fadB (J2887_12015).
3. (S)-3-Hydroxyhexadecanoyl-CoA <=> 3-Oxopalmitoyl-CoA. (S)-3-Hydroxyhexadecanoyl-CoA + NAD+ <=> 3-Oxopalmitoyl-CoA + NADH + H+ (R04737, EC 1.1.1.35). Catalysed by 3-hydroxyacyl-CoA dehydrogenase / enoyl-CoA hydratase / 3-hydroxybutyryl-CoA epimerase: J2887_13385; 3-hydroxyacyl-CoA dehydrogenase / enoyl-CoA hydratase / 3-hydroxybutyryl-CoA epimerase / enoyl-CoA isomerase: fadB.
4. 3-Oxopalmitoyl-CoA <=> Tetradecanoyl-CoA + Acetyl-CoA. Tetradecanoyl-CoA + Acetyl-CoA <=> CoA + 3-Oxopalmitoyl-CoA (R03991, EC 2.3.1.16). Catalysed by acetyl-CoA acyltransferase: fadA (J2887_12010).
5. Tetradecanoyl-CoA => trans-Tetradec-2-enoyl-CoA. Tetradecanoyl-CoA + FAD <=> trans-Tetradec-2-enoyl-CoA + FADH2 (R03990, EC 1.3.8.7). Catalysed by acyl-CoA dehydrogenase: J2887_07835.
6. trans-Tetradec-2-enoyl-CoA <=> (S)-3-Hydroxytetradecanoyl-CoA. (S)-3-Hydroxytetradecanoyl-CoA <=> trans-Tetradec-2-enoyl-CoA + H2O (R04740, EC 4.2.1.17). Catalysed by 3-hydroxyacyl-CoA dehydrogenase / enoyl-CoA hydratase / 3-hydroxybutyryl-CoA epimerase: J2887_13385; 3-hydroxyacyl-CoA dehydrogenase / enoyl-CoA hydratase / 3-hydroxybutyryl-CoA epimerase / enoyl-CoA isomerase: fadB.
7. (S)-3-Hydroxytetradecanoyl-CoA <=> 3-Oxotetradecanoyl-CoA. (S)-3-Hydroxytetradecanoyl-CoA + NAD+ <=> 3-Oxotetradecanoyl-CoA + NADH (R04739, EC 1.1.1.35). Catalysed by 3-hydroxyacyl-CoA dehydrogenase / enoyl-CoA hydratase / 3-hydroxybutyryl-CoA epimerase: J2887_13385; 3-hydroxyacyl-CoA dehydrogenase / enoyl-CoA hydratase / 3-hydroxybutyryl-CoA epimerase / enoyl-CoA isomerase: fadB.
8. 3-Oxotetradecanoyl-CoA <=> Lauroyl-CoA + Acetyl-CoA. Lauroyl-CoA + Acetyl-CoA <=> CoA + 3-Oxotetradecanoyl-CoA (R03858, EC 2.3.1.16). Catalysed by acetyl-CoA acyltransferase: fadA.
9. Lauroyl-CoA => 2-trans-Dodecenoyl-CoA. Lauroyl-CoA + FAD <=> 2-trans-Dodecenoyl-CoA + FADH2 (R03857, EC 1.3.8.7). Catalysed by acyl-CoA dehydrogenase: J2887_07835.
10. 2-trans-Dodecenoyl-CoA <=> (S)-3-Hydroxydodecanoyl-CoA. (S)-3-Hydroxydodecanoyl-CoA <=> 2-trans-Dodecenoyl-CoA + H2O (R04170, EC 4.2.1.17). Catalysed by 3-hydroxyacyl-CoA dehydrogenase / enoyl-CoA hydratase / 3-hydroxybutyryl-CoA epimerase: J2887_13385; 3-hydroxyacyl-CoA dehydrogenase / enoyl-CoA hydratase / 3-hydroxybutyryl-CoA epimerase / enoyl-CoA isomerase: fadB.
11. (S)-3-Hydroxydodecanoyl-CoA <=> 3-Oxododecanoyl-CoA. (S)-3-Hydroxydodecanoyl-CoA + NAD+ <=> 3-Oxododecanoyl-CoA + NADH + H+ (R04741, EC 1.1.1.35). Catalysed by 3-hydroxyacyl-CoA dehydrogenase / enoyl-CoA hydratase / 3-hydroxybutyryl-CoA epimerase: J2887_13385; 3-hydroxyacyl-CoA dehydrogenase / enoyl-CoA hydratase / 3-hydroxybutyryl-CoA epimerase / enoyl-CoA isomerase: fadB.
12. 3-Oxododecanoyl-CoA <=> Decanoyl-CoA + Acetyl-CoA. Decanoyl-CoA + Acetyl-CoA <=> CoA + 3-Oxododecanoyl-CoA (R04742, EC 2.3.1.16). Catalysed by acetyl-CoA acyltransferase: fadA.
13. Decanoyl-CoA => trans-Dec-2-enoyl-CoA. Decanoyl-CoA + FAD <=> trans-Dec-2-enoyl-CoA + FADH2 (R04754, EC 1.3.8.7). Catalysed by acyl-CoA dehydrogenase: J2887_07835.
14. trans-Dec-2-enoyl-CoA <=> (S)-Hydroxydecanoyl-CoA. (S)-Hydroxydecanoyl-CoA <=> trans-Dec-2-enoyl-CoA + H2O (R04744, EC 4.2.1.17). Catalysed by 3-hydroxyacyl-CoA dehydrogenase / enoyl-CoA hydratase / 3-hydroxybutyryl-CoA epimerase: J2887_13385; 3-hydroxyacyl-CoA dehydrogenase / enoyl-CoA hydratase / 3-hydroxybutyryl-CoA epimerase / enoyl-CoA isomerase: fadB.
15. (S)-Hydroxydecanoyl-CoA <=> 3-Oxodecanoyl-CoA. Reaction R04743.
16. 3-Oxodecanoyl-CoA <=> Octanoyl-CoA + Acetyl-CoA. Octanoyl-CoA + Acetyl-CoA <=> CoA + 3-Oxodecanoyl-CoA (R03778, EC 2.3.1.16). Catalysed by acetyl-CoA acyltransferase: fadA.
17. Octanoyl-CoA => trans-Oct-2-enoyl-CoA. Octanoyl-CoA + FAD <=> trans-Oct-2-enoyl-CoA + FADH2 (R03777, EC 1.3.8.7). Catalysed by acyl-CoA dehydrogenase: J2887_07835.
18. trans-Oct-2-enoyl-CoA <=> (S)-3-Hydroxyoctanoyl-CoA. (S)-3-Hydroxyoctanoyl-CoA <=> trans-Oct-2-enoyl-CoA + H2O (R04746, EC 4.2.1.17). Catalysed by 3-hydroxyacyl-CoA dehydrogenase / enoyl-CoA hydratase / 3-hydroxybutyryl-CoA epimerase: J2887_13385; 3-hydroxyacyl-CoA dehydrogenase / enoyl-CoA hydratase / 3-hydroxybutyryl-CoA epimerase / enoyl-CoA isomerase: fadB.
19. (S)-3-Hydroxyoctanoyl-CoA <=> 3-Oxooctanoyl-CoA. (S)-3-Hydroxyoctanoyl-CoA + NAD+ <=> 3-Oxooctanoyl-CoA + NADH + H+ (R04745, EC 1.1.1.35). Catalysed by 3-hydroxyacyl-CoA dehydrogenase / enoyl-CoA hydratase / 3-hydroxybutyryl-CoA epimerase: J2887_13385; 3-hydroxyacyl-CoA dehydrogenase / enoyl-CoA hydratase / 3-hydroxybutyryl-CoA epimerase / enoyl-CoA isomerase: fadB.
20. 3-Oxooctanoyl-CoA <=> Hexanoyl-CoA + Acetyl-CoA. Hexanoyl-CoA + Acetyl-CoA <=> CoA + 3-Oxooctanoyl-CoA (R04747, EC 2.3.1.16). Catalysed by acetyl-CoA acyltransferase: fadA.
21. Hexanoyl-CoA => trans-Hex-2-enoyl-CoA. Hexanoyl-CoA + FAD <=> trans-Hex-2-enoyl-CoA + FADH2 (R04751, EC 1.3.8.7). Catalysed by acyl-CoA dehydrogenase: J2887_07835.
22. trans-Hex-2-enoyl-CoA <=> (S)-Hydroxyhexanoyl-CoA. (S)-Hydroxyhexanoyl-CoA <=> trans-Hex-2-enoyl-CoA + H2O (R04749, EC 4.2.1.17). Catalysed by 3-hydroxyacyl-CoA dehydrogenase / enoyl-CoA hydratase / 3-hydroxybutyryl-CoA epimerase: J2887_13385; 3-hydroxyacyl-CoA dehydrogenase / enoyl-CoA hydratase / 3-hydroxybutyryl-CoA epimerase / enoyl-CoA isomerase: fadB.
23. (S)-Hydroxyhexanoyl-CoA <=> 3-Oxohexanoyl-CoA. (S)-Hydroxyhexanoyl-CoA + NAD+ <=> 3-Oxohexanoyl-CoA + NADH + H+ (R04748, EC 1.1.1.35). Catalysed by 3-hydroxyacyl-CoA dehydrogenase / enoyl-CoA hydratase / 3-hydroxybutyryl-CoA epimerase: J2887_13385; 3-hydroxyacyl-CoA dehydrogenase / enoyl-CoA hydratase / 3-hydroxybutyryl-CoA epimerase / enoyl-CoA isomerase: fadB.
24. 3-Oxohexanoyl-CoA <=> Butanoyl-CoA + Acetyl-CoA. Acetyl-CoA + Butanoyl-CoA <=> CoA + 3-Oxohexanoyl-CoA (R01177, EC 2.3.1.16). Catalysed by acetyl-CoA acyltransferase: fadA.
25. Butanoyl-CoA <=> Crotonoyl-CoA. Butanoyl-CoA + FAD <=> FADH2 + Crotonoyl-CoA (R01175, EC 1.3.8.7). Catalysed by acyl-CoA dehydrogenase: J2887_07835.
26. Crotonoyl-CoA <=> (S)-3-Hydroxybutanoyl-CoA. (S)-3-Hydroxybutanoyl-CoA <=> Crotonoyl-CoA + H2O (R03026, EC 4.2.1.17). Catalysed by 3-hydroxyacyl-CoA dehydrogenase / enoyl-CoA hydratase / 3-hydroxybutyryl-CoA epimerase: J2887_13385; 3-hydroxyacyl-CoA dehydrogenase / enoyl-CoA hydratase / 3-hydroxybutyryl-CoA epimerase / enoyl-CoA isomerase: fadB.
27. (S)-3-Hydroxybutanoyl-CoA <=> Acetoacetyl-CoA. (S)-3-Hydroxybutanoyl-CoA + NAD+ <=> Acetoacetyl-CoA + NADH + H+ (R01975, EC 1.1.1.35). Catalysed by 3-hydroxyacyl-CoA dehydrogenase / enoyl-CoA hydratase / 3-hydroxybutyryl-CoA epimerase: J2887_13385; 3-hydroxyacyl-CoA dehydrogenase / enoyl-CoA hydratase / 3-hydroxybutyryl-CoA epimerase / enoyl-CoA isomerase: fadB.
28. Acetoacetyl-CoA <=> Acetyl-CoA. 2 Acetyl-CoA <=> CoA + Acetoacetyl-CoA (R00238, EC 2.3.1.16). Catalysed by acetyl-CoA acyltransferase: fadA.

[Fatty acid biosynthesis, elongation (module M00083, complete in this genome)]
1. Acetyl-[acyl-carrier protein] + Malonyl-[acyl-carrier protein] => Acetoacetyl-[acp]. Acetyl-[acyl-carrier protein] + Malonyl-[acyl-carrier protein] <=> Acetoacetyl-[acp] + CO2 + Acyl-carrier protein (R04355, EC 2.3.1.179, 2.3.1.41). Catalysed by 3-oxoacyl-[acyl-carrier-protein] synthase I: fabB (J2887_03670), fabB (J2887_16425); 3-oxoacyl-[acyl-carrier-protein] synthase II: fabF (J2887_08670).
2. Acetoacetyl-[acp] => (3R)-3-Hydroxybutanoyl-[acyl-carrier protein]. Reaction R04533.
3. (3R)-3-Hydroxybutanoyl-[acyl-carrier protein] => But-2-enoyl-[acyl-carrier protein]. (3R)-3-Hydroxybutanoyl-[acyl-carrier protein] <=> But-2-enoyl-[acyl-carrier protein] + H2O (R04428, EC 4.2.1.59). Catalysed by 3-hydroxyacyl-[acyl-carrier protein] dehydratase / trans-2-decenoyl-[acyl-carrier protein] isomerase: fabA (J2887_03675); 3-hydroxyacyl-[acyl-carrier-protein] dehydratase: fabZ (J2887_07770).
4. But-2-enoyl-[acyl-carrier protein] => Butyryl-[acp]. Reaction R04429 or R04430.
5. Butyryl-[acp] + Malonyl-[acyl-carrier protein] => 3-Oxohexanoyl-[acp]. Butyryl-[acp] + Malonyl-[acyl-carrier protein] <=> 3-Oxohexanoyl-[acp] + CO2 + Acyl-carrier protein (R04952, EC 2.3.1.179, 2.3.1.41). Catalysed by 3-oxoacyl-[acyl-carrier-protein] synthase I: fabB; 3-oxoacyl-[acyl-carrier-protein] synthase II: fabF.
6. 3-Oxohexanoyl-[acp] => (3R)-3-Hydroxyhexanoyl-[acyl-carrier protein]. Reaction R04953.
7. (3R)-3-Hydroxyhexanoyl-[acyl-carrier protein] => trans-Hex-2-enoyl-[acp]. (3R)-3-Hydroxyhexanoyl-[acyl-carrier protein] <=> trans-Hex-2-enoyl-[acp] + H2O (R04954, EC 4.2.1.59). Catalysed by 3-hydroxyacyl-[acyl-carrier protein] dehydratase / trans-2-decenoyl-[acyl-carrier protein] isomerase: fabA; 3-hydroxyacyl-[acyl-carrier-protein] dehydratase: fabZ.
8. trans-Hex-2-enoyl-[acp] => Hexanoyl-[acp]. Reaction R04955 or R04956.
9. Hexanoyl-[acp] + Malonyl-[acyl-carrier protein] => 3-Oxooctanoyl-[acp]. Hexanoyl-[acp] + Malonyl-[acyl-carrier protein] <=> 3-Oxooctanoyl-[acp] + CO2 + Acyl-carrier protein (R04957, EC 2.3.1.179, 2.3.1.41). Catalysed by 3-oxoacyl-[acyl-carrier-protein] synthase I: fabB; 3-oxoacyl-[acyl-carrier-protein] synthase II: fabF.
10. 3-Oxooctanoyl-[acp] => (3R)-3-Hydroxyoctanoyl-[acyl-carrier protein]. Reaction R04536.
11. (3R)-3-Hydroxyoctanoyl-[acyl-carrier protein] => trans-Oct-2-enoyl-[acp]. (3R)-3-Hydroxyoctanoyl-[acyl-carrier protein] <=> trans-Oct-2-enoyl-[acp] + H2O (R04537, EC 4.2.1.59). Catalysed by 3-hydroxyacyl-[acyl-carrier protein] dehydratase / trans-2-decenoyl-[acyl-carrier protein] isomerase: fabA; 3-hydroxyacyl-[acyl-carrier-protein] dehydratase: fabZ.
12. trans-Oct-2-enoyl-[acp] => Octanoyl-[acp]. Reaction R04958 or R04959.
13. Octanoyl-[acp] + Malonyl-[acyl-carrier protein] => 3-Oxodecanoyl-[acp]. Octanoyl-[acp] + Malonyl-[acyl-carrier protein] <=> 3-Oxodecanoyl-[acp] + CO2 + Acyl-carrier protein (R04960, EC 2.3.1.179, 2.3.1.41). Catalysed by 3-oxoacyl-[acyl-carrier-protein] synthase I: fabB; 3-oxoacyl-[acyl-carrier-protein] synthase II: fabF.
14. 3-Oxodecanoyl-[acp] => (3R)-3-Hydroxydecanoyl-[acyl-carrier protein]. Reaction R04534.
15. (3R)-3-Hydroxydecanoyl-[acyl-carrier protein] => trans-Dec-2-enoyl-[acp]. (3R)-3-Hydroxydecanoyl-[acyl-carrier protein] <=> trans-Dec-2-enoyl-[acp] + H2O (R04535, EC 4.2.1.59). Catalysed by 3-hydroxyacyl-[acyl-carrier protein] dehydratase / trans-2-decenoyl-[acyl-carrier protein] isomerase: fabA; 3-hydroxyacyl-[acyl-carrier-protein] dehydratase: fabZ.
16. trans-Dec-2-enoyl-[acp] => Decanoyl-[acp]. Reaction R04961 or R04962.
17. Decanoyl-[acp] + Malonyl-[acyl-carrier protein] => 3-Oxododecanoyl-[acp]. Decanoyl-[acp] + Malonyl-[acyl-carrier protein] <=> 3-Oxododecanoyl-[acp] + CO2 + Acyl-carrier protein (R04963, EC 2.3.1.179, 2.3.1.41). Catalysed by 3-oxoacyl-[acyl-carrier-protein] synthase I: fabB; 3-oxoacyl-[acyl-carrier-protein] synthase II: fabF.
18. 3-Oxododecanoyl-[acp] => (3R)-3-Hydroxydodecanoyl-[acyl-carrier protein]. Reaction R04964.
19. (3R)-3-Hydroxydodecanoyl-[acyl-carrier protein] => trans-Dodec-2-enoyl-[acp]. (3R)-3-Hydroxydodecanoyl-[acyl-carrier protein] <=> trans-Dodec-2-enoyl-[acp] + H2O (R04965, EC 4.2.1.59). Catalysed by 3-hydroxyacyl-[acyl-carrier protein] dehydratase / trans-2-decenoyl-[acyl-carrier protein] isomerase: fabA; 3-hydroxyacyl-[acyl-carrier-protein] dehydratase: fabZ.
20. trans-Dodec-2-enoyl-[acp] => Dodecanoyl-[acyl-carrier protein]. Reaction R04724 or R04725.
21. Dodecanoyl-[acyl-carrier protein] + Malonyl-[acyl-carrier protein] => 3-Oxotetradecanoyl-[acp]. Dodecanoyl-[acyl-carrier protein] + Malonyl-[acyl-carrier protein] <=> 3-Oxotetradecanoyl-[acp] + CO2 + Acyl-carrier protein (R04726, EC 2.3.1.179, 2.3.1.41). Catalysed by 3-oxoacyl-[acyl-carrier-protein] synthase I: fabB; 3-oxoacyl-[acyl-carrier-protein] synthase II: fabF.
22. 3-Oxotetradecanoyl-[acp] => (3R)-3-Hydroxytetradecanoyl-[acyl-carrier protein]. Reaction R04566.
23. (3R)-3-Hydroxytetradecanoyl-[acyl-carrier protein] => trans-Tetradec-2-enoyl-[acp]. (3R)-3-Hydroxytetradecanoyl-[acyl-carrier protein] <=> trans-Tetradec-2-enoyl-[acp] + H2O (R04568, EC 4.2.1.59). Catalysed by 3-hydroxyacyl-[acyl-carrier protein] dehydratase / trans-2-decenoyl-[acyl-carrier protein] isomerase: fabA; 3-hydroxyacyl-[acyl-carrier-protein] dehydratase: fabZ.
24. trans-Tetradec-2-enoyl-[acp] => Tetradecanoyl-[acp]. Reaction R04966 or R04967.
25. Tetradecanoyl-[acp] + Malonyl-[acyl-carrier protein] => 3-Oxohexadecanoyl-[acp]. Tetradecanoyl-[acp] + Malonyl-[acyl-carrier protein] <=> 3-Oxohexadecanoyl-[acp] + CO2 + Acyl-carrier protein (R04968, EC 2.3.1.179, 2.3.1.41). Catalysed by 3-oxoacyl-[acyl-carrier-protein] synthase I: fabB; 3-oxoacyl-[acyl-carrier-protein] synthase II: fabF.
26. 3-Oxohexadecanoyl-[acp] => (3R)-3-Hydroxypalmitoyl-[acyl-carrier protein]. Reaction R04543.
27. (3R)-3-Hydroxypalmitoyl-[acyl-carrier protein] => trans-Hexadec-2-enoyl-[acp]. (3R)-3-Hydroxypalmitoyl-[acyl-carrier protein] <=> trans-Hexadec-2-enoyl-[acp] + H2O (R04544, EC 4.2.1.59). Catalysed by 3-hydroxyacyl-[acyl-carrier protein] dehydratase / trans-2-decenoyl-[acyl-carrier protein] isomerase: fabA; 3-hydroxyacyl-[acyl-carrier-protein] dehydratase: fabZ.
28. trans-Hexadec-2-enoyl-[acp] => Hexadecanoyl-[acp]. Reaction R04969 or R04970.

[Further reactions]
* Acetyl-CoA => Malonyl-CoA. ATP + Acetyl-CoA + HCO3- <=> ADP + Orthophosphate + Malonyl-CoA (R00742, EC 6.4.1.2). Catalysed by acetyl-CoA carboxylase, biotin carboxylase subunit: accC (J2887_02750).
* Malonyl-CoA => Malonyl-[acyl-carrier protein]. Malonyl-CoA + Acyl-carrier protein <=> CoA + Malonyl-[acyl-carrier protein] (R01626, EC 2.3.1.39). Catalysed by [acyl-carrier-protein] S-malonyltransferase: fabD (J2887_08655).
* Hexadecanoyl-[acp] => 3-Oxostearoyl-[acp]. Hexadecanoyl-[acp] + Malonyl-[acyl-carrier protein] <=> 3-Oxostearoyl-[acp] + Acyl-carrier protein + CO2 (R07762, EC 2.3.1.179, 2.3.1.41). Catalysed by 3-oxoacyl-[acyl-carrier-protein] synthase I: fabB; 3-oxoacyl-[acyl-carrier-protein] synthase II: fabF.
* (3R)-3-Hydroxyoctadecanoyl-[acyl-carrier protein] => (2E)-Octadecenoyl-[acp]. (3R)-3-Hydroxyoctadecanoyl-[acyl-carrier protein] <=> (2E)-Octadecenoyl-[acp] + H2O (R07764, EC 2.3.1.-, 4.2.1.-). Catalysed by 3-hydroxyacyl-[acyl-carrier-protein] dehydratase: fabZ.
* Links Stearoyl-CoA and Oleoyl-CoA. Stearoyl-CoA + NADPH + H+ + Oxygen <=> Oleoyl-CoA + NADP+ + 2 H2O (R12048, EC 1.14.19.-). Catalysed by NADPH-dependent stearoyl-CoA 9-desaturase: J2887_04545.

[Modules complete in this genome]
* Fatty acid biosynthesis, elongation (M00083)
* beta-Oxidation (M00087)
